Inositol phosphate metabolism - Microbacterium sp. RG1
KEGG pathway mice00562
Organism: Microbacterium sp. RG1 (Prokaryotes > Bacteria > Actinomycetota > Microbacterium)
Genes are placed on KEGG's reference pathway by orthology. The organism may not use every step.
Only part of this genome's gene assignments is listed here.
Class: Metabolism > Carbohydrate metabolism

## Reactions
2,4,6/3,5-Pentahydroxycyclohexanone <=> 3D-3,5/4-Trihydroxycyclohexane-1,2-dione. 2,4,6/3,5-Pentahydroxycyclohexanone <=> 3D-3,5/4-Trihydroxycyclohexane-1,2-dione + H2O (R02782, EC 4.2.1.44). Catalysed by inosose dehydratase: EHF32_01765.
